One subsystem of AGORA2 Streptococcus sobrinus TCI 53, a genome-scale metabolic model of Streptococcus sobrinus TCI 53, version 2.01: 18 reactions and 11 genes.

reaction | equation | compartment | EC | gene rule | PMID
4-amino-4-deoxychorismate synthase | chorismate + L-glutamine => 4-amino-4-deoxychorismate + L-glutamate | cytosol | 2.6.1.85 | K15_RS0100705 or K15_RS0100705 | -
dihydrofolate synthase | ATP + Dihydropteroate + L-glutamate => ADP + 7,8-Dihydrofolate + H+ + phosphate | cytosol | 6.3.2.12 | (K15_RS0100890 or K15_RS0108810) and (K15_RS0108810 or K15_RS0100890) | -
dihydrofolate reductase | 7,8-Dihydrofolate + NADP+ <=> Folate + NADPH | cytosol | 1.5.1.3 | K15_RS0104145 | -
Dihydrofolate Reductase | 7,8-Dihydrofolate + H+ + NADPH <=> NADP+ + 5,6,7,8-Tetrahydrofolate | cytosol | 1.5.1.3 | K15_RS0104145 | -
TetrahydrofolateL-glutamate gamma-ligase (ADP-forming) | ATP + L-glutamate + 5,6,7,8-Tetrahydrofolate => ADP + H+ + phosphate + Tetrahydrofolyl-[Glu](2) | cytosol | 6.3.2.17 | (K15_RS0100890 or K15_RS0108810) and (K15_RS0100890 or K15_RS0108810) | -
Formate-Tetrahydrofolate Ligase | ATP + Formate + 5,6,7,8-Tetrahydrofolate => 10-Formyltetrahydrofolate + ADP + phosphate | cytosol | 6.3.2.17 | K15_RS0103895 | -
Folylpolyglutamate Synthetase (10Fthf) | 10-Formyltetrahydrofolate + ATP + 4 L-glutamate => 10-formyltetrahydrofolate-[Glu](5) + ADP + 3 H2O + H+ + phosphate | cytosol | 6.3.2.17 | (K15_RS0108810 or K15_RS0100890) and (K15_RS0108810 or K15_RS0100890) | -
Methenyltetrahydrofolate Cyclohydrolase | H2O + 5,10-Methenyltetrahydrofolate <=> 10-Formyltetrahydrofolate + H+ | cytosol | 3.5.4.9 | K15_RS0103895 | -
dihydroneopterin aldolase | Dihydroneopterin => 2-Amino-4-hydroxy-6-hydroxymethyl-7,8-dihydropteridine + glycolaldehyde | cytosol | 4.1.2.25 | K15_RS0108825 | -
dihydropteroate synthase | 2-Amino-4-hydroxy-6-hydroxymethyl-7,8-dihydropteridine + 4-Aminobenzoate => Dihydropteroate + H2O | cytosol | 2.5.1.15 | K15_RS0108820 | -
2-amino-4-hydroxy-6-hydroxymethyldihydropteridine diphosphokinase | 2-Amino-4-hydroxy-6-hydroxymethyl-7,8-dihydropteridine + ATP => 2-Amino-4-hydroxy-6-hydroxymethyl-7,8-dihydropteridine diphosphate + AMP + H+ | cytosol | 2.7.6.3 | K15_RS0108830 | -
dihydropteroate synthase | 2-Amino-4-hydroxy-6-hydroxymethyl-7,8-dihydropteridine diphosphate + 4-Aminobenzoate => Dihydropteroate + Diphosphate | cytosol | 2.5.1.15 | K15_RS0108820 | -
5-Formethyltetrahydrofolate Cyclo-Ligase | 5-formyltetrahydrofolate(2-) + ATP => ADP + 5,10-Methenyltetrahydrofolate + phosphate | cytosol | 6.3.3.2 | K15_RS0110175 | -
methylenetetrahydrofolate reductase NADPH2 | 5-Methyltetrahydrofolate + NADP+ <=> 2 H+ + 5,10-Methylenetetrahydrofolate + NADPH | cytosol | 1.5.1.20 | K15_RS0101000 | -
GTP 7, 8-8, 9-Dihydrolase | GTP + H2O => Formamidopyrimidine nucleoside triphosphate | cytosol | 3.5.4.16 | K15_RS0108815 | -
Formamidopyrimidine Nucleoside Triphosphate 7, 8-8, 9-Dihydrolase | Formamidopyrimidine nucleoside triphosphate + H2O => 2,5-Diaminopyrimidine nucleoside triphosphate + Formate + H+ | cytosol | 3.5.4.16 | K15_RS0108815 | -
GTP 7, 8-8, 9-Dihydrolase | 2,5-Diaminopyrimidine nucleoside triphosphate => 2,5-Diamino-6-(5-triphosphoryl-3,4-trihydroxy-2-oxopentyl)- amino-4-oxopyrimidine | cytosol | 3.5.4.16 | K15_RS0108815 | -
2-Amino-4-Hydroxy-6- (Erythro-1, 2, 3-Trihydroxypropyl) Dihydropteridine Triphosphate 7, 8-8, 9-Dihydrolase | 7,8-dihydroneopterin 3-triphosphate(4-) + H2O => 2,5-Diamino-6-(5-triphosphoryl-3,4-trihydroxy-2-oxopentyl)- amino-4-oxopyrimidine | cytosol | 3.5.4.16 | K15_RS0108815 | -

Genes: K15_RS0100705, K15_RS0104145, K15_RS0100890, K15_RS0108810, K15_RS0108825, K15_RS0108820, K15_RS0110175, K15_RS0103895, K15_RS0108830, K15_RS0101000, K15_RS0108815

Subsystem: Folate metabolism